Taurine and hypotaurine metabolism - Rickettsia rickettsii Morgan
KEGG pathway rrm00430
Organism: Rickettsia rickettsii Morgan (Prokaryotes > Bacteria > Alphaproteobacteria > Rickettsia)
Derived from the reference map by orthology, which does not show that the pathway is active here.
Class: Metabolism > Metabolism of other amino acids

[Reactions]
* L-Glutamate => 2-Oxoglutarate. L-Glutamate + NAD+ + H2O <=> 2-Oxoglutarate + Ammonia + NADH + H+ (R00243, EC 1.4.1.2). Catalysed by glutamate dehydrogenase: RRM_06045.
